Metabolic pathways - Alicyclobacillus cycloheptanicus (part 2 of 7)
KEGG pathway acyc01100
Organism: Alicyclobacillus cycloheptanicus (Prokaryotes > Bacteria > Bacilli > Alicyclobacillus)
Projected from a reference pathway through KEGG orthologs, so not all of it need apply to this organism.

Methionine biosynthesis, aspartate => homoserine => methionine (module M00017, complete in this genome):
(4) L-Homoserine <=> O-Succinyl-L-homoserine. Succinyl-CoA + L-Homoserine <=> CoA + O-Succinyl-L-homoserine (R01777, EC 2.3.1.46). Catalysed by homoserine O-acetyltransferase/O-succinyltransferase: JI721_10080.
(5) O-Succinyl-L-homoserine <=> L-Cystathionine. O-Succinyl-L-homoserine + L-Cysteine <=> L-Cystathionine + Succinate (R03260, EC 2.5.1.48). Catalysed by cystathionine gamma-synthase: JI721_04430.
(6) From the product of step 3: L-Homoserine <=> O-Phospho-L-homoserine. ATP + L-Homoserine <=> ADP + O-Phospho-L-homoserine (R01771, EC 2.7.1.39). Catalysed by homoserine kinase: JI721_04350.
(7) O-Phospho-L-homoserine <=> L-Cystathionine. Reaction R13363. No gene is listed for this step.
(8) L-Cystathionine <=> L-Homocysteine. L-Cystathionine + H2O <=> L-Homocysteine + Ammonia + Pyruvate (R01286, EC 4.4.1.13). Catalysed by cysteine-S-conjugate beta-lyase: JI721_16920.
(9) L-Homocysteine <=> L-Methionine. 5-Methyltetrahydrofolate + L-Homocysteine <=> Tetrahydrofolate + L-Methionine (R00946, EC 2.1.1.13). Catalysed by 5-methyltetrahydrofolate--homocysteine methyltransferase: metH (JI721_16950).

Heme biosynthesis, bacteria, glutamyl-tRNA => coproporphyrin III => heme (module M00926, complete in this genome):
(1) L-Glutamyl-tRNA(Glu) <=> (S)-4-Amino-5-oxopentanoate. L-Glutamyl-tRNA(Glu) + NADPH + H+ <=> (S)-4-Amino-5-oxopentanoate + tRNA(Glu) + NADP+ (R04109, EC 1.2.1.70). Catalysed by glutamyl-tRNA reductase: JI721_15225.
(2) (S)-4-Amino-5-oxopentanoate <=> 5-Aminolevulinate. 5-Aminolevulinate <=> (S)-4-Amino-5-oxopentanoate (R02272, EC 5.4.3.8). Catalysed by glutamate-1-semialdehyde 2,1-aminomutase: JI721_10540, JI721_13575, hemL (JI721_15250).
(3) 5-Aminolevulinate <=> Porphobilinogen. 2 5-Aminolevulinate <=> Porphobilinogen + 2 H2O (R00036, EC 4.2.1.24). Catalysed by porphobilinogen synthase: hemB (JI721_15245).
(4) Porphobilinogen <=> Hydroxymethylbilane. 4 Porphobilinogen + H2O <=> Hydroxymethylbilane + 4 Ammonia (R00084, EC 2.5.1.61). Catalysed by hydroxymethylbilane synthase: hemC (JI721_15235).
(5) Hydroxymethylbilane <=> Uroporphyrinogen III. Hydroxymethylbilane <=> Uroporphyrinogen III + H2O (R03165, EC 4.2.1.75). Catalysed by uroporphyrinogen-III synthase: JI721_12590, JI721_15240; uroporphyrinogen III methyltransferase / synthase: cobA (JI721_08255).
(6) Uroporphyrinogen III <=> Coproporphyrinogen III. Uroporphyrinogen III <=> Coproporphyrinogen III + 4 CO2 (R03197, EC 4.1.1.37). Catalysed by uroporphyrinogen decarboxylase: hemE (JI721_13090).
(7) Coproporphyrinogen III <=> Coproporphyrin III. Coproporphyrinogen III + 3 Oxygen <=> Coproporphyrin III + 3 Hydrogen peroxide (R04178, EC 1.3.3.15). Catalysed by protoporphyrinogen/coproporphyrinogen III oxidase: hemG (JI721_13080).
(8) Coproporphyrin III <=> Fe-coproporphyrin III. Fe-coproporphyrin III + 2 H+ <=> Coproporphyrin III + Fe2+ (R11329, EC 4.99.1.9). Catalysed by protoporphyrin/coproporphyrin ferrochelatase: JI721_13085.
(9) Fe-coproporphyrin III <=> Heme. Fe-coproporphyrin III + 2 Hydrogen peroxide <=> Heme + 2 CO2 + 4 H2O (R11522, EC 1.3.98.5). Catalysed by hydrogen peroxide-dependent heme synthase: JI721_14130.

Riboflavin biosynthesis, plants and bacteria, GTP => riboflavin/FMN/FAD (module M00125, complete in this genome):
(1) GTP <=> 2,5-Diamino-6-(5-phospho-D-ribosylamino)pyrimidin-4(3H)-one. GTP + 4 H2O <=> Formate + 2,5-Diamino-6-(5-phospho-D-ribosylamino)pyrimidin-4(3H)-one + 2 Orthophosphate (R00425, EC 3.5.4.25). Catalysed by 3,4-dihydroxy 2-butanone 4-phosphate synthase / GTP cyclohydrolase II: JI721_03460.
(2) 2,5-Diamino-6-(5-phospho-D-ribosylamino)pyrimidin-4(3H)-one <=> 5-Amino-6-(5'-phosphoribosylamino)uracil. 2,5-Diamino-6-(5-phospho-D-ribosylamino)pyrimidin-4(3H)-one + H2O <=> 5-Amino-6-(5'-phosphoribosylamino)uracil + Ammonia (R03459, EC 3.5.4.26). Catalysed by diaminohydroxyphosphoribosylaminopyrimidine deaminase / 5-amino-6-(5-phosphoribosylamino)uracil reductase: ribD (JI721_03470).
(3) 5-Amino-6-(5'-phosphoribosylamino)uracil <=> 5-Amino-6-(5'-phospho-D-ribitylamino)uracil. 5-Amino-6-(5'-phospho-D-ribitylamino)uracil + NADP+ <=> 5-Amino-6-(5'-phosphoribosylamino)uracil + NADPH + H+ (R03458, EC 1.1.1.193). Catalysed by diaminohydroxyphosphoribosylaminopyrimidine deaminase / 5-amino-6-(5-phosphoribosylamino)uracil reductase: ribD.
(4) 5-Amino-6-(5'-phospho-D-ribitylamino)uracil <=> 5-Amino-6-(1-D-ribitylamino)uracil. Reaction R07280. No gene is listed for this step.
(5) New starting compound: D-Ribulose 5-phosphate <=> L-3,4-Dihydroxybutan-2-one 4-phosphate. D-Ribulose 5-phosphate <=> L-3,4-Dihydroxybutan-2-one 4-phosphate + Formate (R07281, EC 4.1.99.12). Catalysed by 3,4-dihydroxy 2-butanone 4-phosphate synthase / GTP cyclohydrolase II: JI721_03460.
(6) 5-Amino-6-(1-D-ribitylamino)uracil + L-3,4-Dihydroxybutan-2-one 4-phosphate <=> 6,7-Dimethyl-8-(D-ribityl)lumazine. 5-Amino-6-(1-D-ribitylamino)uracil + L-3,4-Dihydroxybutan-2-one 4-phosphate <=> 6,7-Dimethyl-8-(D-ribityl)lumazine + 2 H2O + Orthophosphate (R04457, EC 2.5.1.78). Catalysed by 6,7-dimethyl-8-ribityllumazine synthase: JI721_03455.
(7) 6,7-Dimethyl-8-(D-ribityl)lumazine <=> Riboflavin. 2 6,7-Dimethyl-8-(D-ribityl)lumazine <=> Riboflavin + 5-Amino-6-(1-D-ribitylamino)uracil (R00066, EC 2.5.1.9). Catalysed by riboflavin synthase: JI721_03465.
(8) Riboflavin <=> FMN. ATP + Riboflavin <=> ADP + FMN (R00549, EC 2.7.1.26). Catalysed by riboflavin kinase / FMN adenylyltransferase: JI721_00195.
(9) FMN <=> FAD. ATP + FMN <=> Diphosphate + FAD (R00161, EC 2.7.7.2). Catalysed by riboflavin kinase / FMN adenylyltransferase: JI721_00195.

Deoxyribonucleotide biosynthesis, ADP/GDP/CDP/UDP => dATP/dGTP/dCTP/dUTP (module M00053, complete in this genome):
(1) ADP <=> dADP. dADP + Thioredoxin disulfide + H2O <=> Thioredoxin + ADP (R02017, EC 1.17.4.1). Catalysed by ribonucleoside-diphosphate reductase alpha chain: JI721_08100, JI721_14815; ribonucleoside-diphosphate reductase beta chain: JI721_08105, JI721_11125.
(2) dADP <=> dATP. ATP + dADP <=> ADP + dATP (R01137, EC 2.7.4.6). Catalysed by nucleoside-diphosphate kinase: ndk (JI721_16265).
(3) New starting compound: GDP <=> dGDP. dGDP + Thioredoxin disulfide + H2O <=> GDP + Thioredoxin (R02019, EC 1.17.4.1). Catalysed by ribonucleoside-diphosphate reductase alpha chain: JI721_08100, JI721_14815; ribonucleoside-diphosphate reductase beta chain: JI721_08105, JI721_11125.
(4) dGDP <=> dGTP. ATP + dGDP <=> ADP + dGTP (R01857, EC 2.7.4.6). Catalysed by nucleoside-diphosphate kinase: ndk.
(5) New starting compound: CDP <=> dCDP. dCDP + Thioredoxin disulfide + H2O <=> Thioredoxin + CDP (R02024, EC 1.17.4.1). Catalysed by ribonucleoside-diphosphate reductase alpha chain: JI721_08100, JI721_14815; ribonucleoside-diphosphate reductase beta chain: JI721_08105, JI721_11125.
(6) dCDP <=> dCTP. ATP + dCDP <=> ADP + dCTP (R02326, EC 2.7.4.6). Catalysed by nucleoside-diphosphate kinase: ndk.
(7) New starting compound: UDP <=> dUDP. dUDP + Thioredoxin disulfide + H2O <=> Thioredoxin + UDP (R02018, EC 1.17.4.1). Catalysed by ribonucleoside-diphosphate reductase alpha chain: JI721_08100, JI721_14815; ribonucleoside-diphosphate reductase beta chain: JI721_08105, JI721_11125.
(8) dUDP <=> dUTP. ATP + dUDP <=> ADP + dUTP (R02331, EC 2.7.4.6). Catalysed by nucleoside-diphosphate kinase: ndk.

Gluconeogenesis, oxaloacetate => fructose-6P (module M00003, complete in this genome):
(1) Oxaloacetate <=> Phosphoenolpyruvate. ATP + Oxaloacetate <=> ADP + Phosphoenolpyruvate + CO2 (R00341, EC 4.1.1.49). Catalysed by phosphoenolpyruvate carboxykinase (ATP): JI721_13275.
(2) Phosphoenolpyruvate <=> 2-Phospho-D-glycerate. Reaction R00658 (eno), as in step 9 of module M00001.
(3) 2-Phospho-D-glycerate <=> 3-Phospho-D-glycerate. Reaction R01518 (JI721_09320, JI721_15495), as in step 8 of module M00001.
(4) 3-Phospho-D-glycerate <=> 3-Phospho-D-glyceroyl phosphate. Reaction R01512 (JI721_09310), as in step 7 of module M00001.
(5) 3-Phospho-D-glyceroyl phosphate <=> D-Glyceraldehyde 3-phosphate. Reaction R01061 (gap), as in step 6 of module M00001.
(6) D-Glyceraldehyde 3-phosphate <=> Glycerone phosphate. Reaction R01015 (JI721_09315), as in step 5 of module M00001.
(7) Glycerone phosphate + D-Glyceraldehyde 3-phosphate <=> D-Fructose 1,6-bisphosphate. Reaction R01068 (JI721_09795), as in step 4 of module M00001.
(8) D-Fructose 1,6-bisphosphate <=> D-Fructose 6-phosphate. D-Fructose 1,6-bisphosphate + H2O <=> D-Fructose 6-phosphate + Orthophosphate (R00762, EC 3.1.3.11). Catalysed by fructose-1,6-bisphosphatase II: glpX (JI721_05775).

PreQ1 biosynthesis, GTP => 7-Aminomethyl-7-deazaguanine (module M00988, complete in this genome):
(1) GTP <=> Formamidopyrimidine nucleoside triphosphate. GTP + H2O <=> Formamidopyrimidine nucleoside triphosphate (R00428, EC 3.5.4.16). Catalysed by GTP cyclohydrolase IA: folE (JI721_10105).
(2) Formamidopyrimidine nucleoside triphosphate <=> 2,5-Diaminopyrimidine nucleoside triphosphate. Formamidopyrimidine nucleoside triphosphate + H2O <=> 2,5-Diaminopyrimidine nucleoside triphosphate + Formate (R05046, EC 3.5.4.16). Catalysed by GTP cyclohydrolase IA: folE.
(3) 2,5-Diaminopyrimidine nucleoside triphosphate <=> 2,5-Diamino-6-(5'-triphosphoryl-3',4'-trihydroxy-2'-oxopentyl)-amino-4-oxopyrimidine (R05048, EC 3.5.4.16). Catalysed by GTP cyclohydrolase IA: folE.
(4) 2,5-Diamino-6-(5'-triphosphoryl-3',4'-trihydroxy-2'-oxopentyl)-amino-4-oxopyrimidine <=> 7,8-Dihydroneopterin 3'-triphosphate. 7,8-Dihydroneopterin 3'-triphosphate + H2O <=> 2,5-Diamino-6-(5'-triphosphoryl-3',4'-trihydroxy-2'-oxopentyl)-amino-4-oxopyrimidine (R04639, EC 3.5.4.16). Catalysed by GTP cyclohydrolase IA: folE.
(5) 7,8-Dihydroneopterin 3'-triphosphate <=> 6-Carboxy-5,6,7,8-tetrahydropterin. 7,8-Dihydroneopterin 3'-triphosphate + H2O <=> 6-Carboxy-5,6,7,8-tetrahydropterin + Acetaldehyde + Triphosphate (R09959, EC 4.1.2.50). Catalysed by 6-pyruvoyltetrahydropterin/6-carboxytetrahydropterin synthase: queD (JI721_14145).
(6) 6-Carboxy-5,6,7,8-tetrahydropterin <=> 7-Carboxy-7-carbaguanine. 6-Carboxy-5,6,7,8-tetrahydropterin <=> 7-Carboxy-7-carbaguanine + Ammonia (R10002, EC 4.3.99.3). Catalysed by 7-carboxy-7-deazaguanine synthase: JI721_14140.
(7) 7-Carboxy-7-carbaguanine <=> 7-Cyano-7-carbaguanine. 2 ATP + Ammonia + 7-Carboxy-7-carbaguanine <=> 2 AMP + 2 Diphosphate + 7-Cyano-7-carbaguanine (R09978, EC 6.3.4.20). Catalysed by 7-cyano-7-deazaguanine synthase: queC (JI721_03425).
(8) 7-Cyano-7-carbaguanine <=> 7-Aminomethyl-7-carbaguanine. 7-Aminomethyl-7-carbaguanine + 2 NADP+ <=> 7-Cyano-7-carbaguanine + 2 NADPH + 2 H+ (R07605, EC 1.7.1.13). Catalysed by 7-cyano-7-deazaguanine reductase: queF (JI721_13390).

Methylcitrate cycle (module M00982, complete in this genome):
(1) Oxaloacetate + Propanoyl-CoA <=> 2-Methylcitrate. 2-Methylcitrate + CoA <=> Propanoyl-CoA + Oxaloacetate + H2O (R00931, EC 2.3.3.5). Catalysed by 2-methylcitrate synthase: JI721_11825.
(2) 2-Methylcitrate <=> 2-Methyl-trans-aconitate. Reaction R11263. No gene is listed for this step.
(3) 2-Methyl-trans-aconitate <=> (Z)-But-2-ene-1,2,3-tricarboxylate. Reaction R11264. No gene is listed for this step.
  Alternative to steps 2-3: 2-Methylcitrate <=> (Z)-But-2-ene-1,2,3-tricarboxylate. 2-Methylcitrate <=> (Z)-But-2-ene-1,2,3-tricarboxylate + H2O (R04424, EC 4.2.1.79). Catalysed by 2-methylcitrate dehydratase: JI721_05425.
(4) (Z)-But-2-ene-1,2,3-tricarboxylate <=> (2S,3R)-3-Hydroxybutane-1,2,3-tricarboxylate. (2S,3R)-3-Hydroxybutane-1,2,3-tricarboxylate <=> (Z)-But-2-ene-1,2,3-tricarboxylate + H2O (R04425, EC 4.2.1.99). Catalysed by aconitate hydratase A / 2-methylisocitrate dehydratase: acnA, JI721_16970.
(5) (2S,3R)-3-Hydroxybutane-1,2,3-tricarboxylate <=> Succinate. (2S,3R)-3-Hydroxybutane-1,2,3-tricarboxylate <=> Pyruvate + Succinate (R00409, EC 4.1.3.30). Catalysed by isocitrate/methylisocitrate lyase: aceA (JI721_04370).
(6) Succinate <=> Fumarate. Reaction R02164 (sdhA, sdhB, JI721_14985), as in step 8 of module M00009.
(7) Fumarate <=> (S)-Malate. Reaction R01082 (JI721_09255, JI721_01580, JI721_01575), as in step 9 of module M00009.
(8) (S)-Malate <=> Oxaloacetate. Reaction R00342 (mdh), as in step 10 of module M00009. Alternatively: Reaction R00361 (JI721_10845), as in step 10 of module M00009.

UDP-MurNAc biosynthesis, Fru-6P => UDP-MurNAc (module M00995, complete in this genome):
(1) D-Fructose 6-phosphate <=> D-Glucosamine 6-phosphate. L-Glutamine + D-Fructose 6-phosphate <=> L-Glutamate + D-Glucosamine 6-phosphate (R00768, EC 2.6.1.16). Catalysed by glutamine---fructose-6-phosphate transaminase (isomerizing): glmS (JI721_07975).
(2) D-Glucosamine 6-phosphate <=> alpha-D-Glucosamine 1-phosphate. alpha-D-Glucosamine 1-phosphate <=> D-Glucosamine 6-phosphate (R02060, EC 5.4.2.10). Catalysed by phosphoglucosamine mutase: JI721_07970.
(3) alpha-D-Glucosamine 1-phosphate <=> N-Acetyl-alpha-D-glucosamine 1-phosphate. Acetyl-CoA + alpha-D-Glucosamine 1-phosphate <=> CoA + N-Acetyl-alpha-D-glucosamine 1-phosphate (R05332, EC 2.3.1.157). Catalysed by bifunctional UDP-N-acetylglucosamine pyrophosphorylase / glucosamine-1-phosphate N-acetyltransferase: glmU (JI721_07405).
(4) N-Acetyl-alpha-D-glucosamine 1-phosphate <=> UDP-N-acetyl-alpha-D-glucosamine. UTP + N-Acetyl-alpha-D-glucosamine 1-phosphate <=> Diphosphate + UDP-N-acetyl-alpha-D-glucosamine (R00416, EC 2.7.7.23). Catalysed by bifunctional UDP-N-acetylglucosamine pyrophosphorylase / glucosamine-1-phosphate N-acetyltransferase: glmU.
(5) UDP-N-acetyl-alpha-D-glucosamine <=> UDP-N-acetyl-3-(1-carboxyvinyl)-D-glucosamine. Phosphoenolpyruvate + UDP-N-acetyl-alpha-D-glucosamine <=> UDP-N-acetyl-3-(1-carboxyvinyl)-D-glucosamine + Orthophosphate (R00660, EC 2.5.1.7). Catalysed by UDP-N-acetylglucosamine 1-carboxyvinyltransferase: murA (JI721_01015), murA (JI721_05555).
(6) UDP-N-acetyl-3-(1-carboxyvinyl)-D-glucosamine <=> UDP-N-acetylmuramate. UDP-N-acetylmuramate + NAD+ <=> UDP-N-acetyl-3-(1-carboxyvinyl)-D-glucosamine + NADH + H+ (R03191, EC 1.3.1.98). Catalysed by UDP-N-acetylmuramate dehydrogenase: murB (JI721_01020). Alternatively: UDP-N-acetylmuramate + NADP+ <=> UDP-N-acetyl-3-(1-carboxyvinyl)-D-glucosamine + NADPH + H+ (R03192, EC 1.3.1.98). Catalysed by UDP-N-acetylmuramate dehydrogenase: murB.

Tryptophan biosynthesis, chorismate => tryptophan (module M00023, complete in this genome):
(1) Chorismate <=> Anthranilate. Chorismate + Ammonia <=> Anthranilate + Pyruvate + H2O (R00985, EC 4.1.3.27). Catalysed by anthranilate synthase component I: JI721_01810; anthranilate synthase component II: JI721_01815. Alternatively: Chorismate + L-Glutamine <=> Anthranilate + Pyruvate + L-Glutamate (R00986, EC 4.1.3.27). Catalysed by anthranilate synthase component I: JI721_01810; anthranilate synthase component II: JI721_01815.
(2) Anthranilate <=> N-(5-Phospho-D-ribosyl)anthranilate. N-(5-Phospho-D-ribosyl)anthranilate + Diphosphate <=> Anthranilate + 5-Phospho-alpha-D-ribose 1-diphosphate (R01073, EC 2.4.2.18). Catalysed by anthranilate phosphoribosyltransferase: trpD (JI721_16505).
(3) N-(5-Phospho-D-ribosyl)anthranilate <=> 1-(2-Carboxyphenylamino)-1-deoxy-D-ribulose 5-phosphate (R03509, EC 5.3.1.24). Catalysed by phosphoribosylanthranilate isomerase: JI721_16515.
(4) 1-(2-Carboxyphenylamino)-1-deoxy-D-ribulose 5-phosphate <=> Indoleglycerol phosphate. 1-(2-Carboxyphenylamino)-1-deoxy-D-ribulose 5-phosphate <=> Indoleglycerol phosphate + CO2 + H2O (R03508, EC 4.1.1.48). Catalysed by indole-3-glycerol phosphate synthase: trpC (JI721_16510).
(5) Indoleglycerol phosphate <=> L-Tryptophan. L-Serine + Indoleglycerol phosphate <=> L-Tryptophan + D-Glyceraldehyde 3-phosphate + H2O (R02722, EC 4.2.1.20). Catalysed by tryptophan synthase alpha chain: JI721_16525; tryptophan synthase beta chain: trpB (JI721_16520).

Pyrimidine degradation, uracil => beta-alanine, thymine => 3-aminoisobutanoate (module M00046, complete in this genome):
(1) Uracil <=> 5,6-Dihydrouracil. 5,6-Dihydrouracil + NAD+ <=> Uracil + NADH + H+ (R00977, EC 1.3.1.1). Catalysed by dihydropyrimidine dehydrogenase (NAD+) subunit PreT: JI721_13205; dihydropyrimidine dehydrogenase (NAD+) subunit PreA: preA (JI721_13210).
(2) 5,6-Dihydrouracil <=> 3-Ureidopropionate. 5,6-Dihydrouracil + H2O <=> 3-Ureidopropionate (R02269, EC 3.5.2.2). Catalysed by dihydropyrimidinase: hydA (JI721_13215).
(3) 3-Ureidopropionate <=> beta-Alanine. 3-Ureidopropionate + H2O <=> beta-Alanine + CO2 + Ammonia (R00905, EC 3.5.1.6). Catalysed by beta-ureidopropionase: JI721_13220; beta-ureidopropionase / N-carbamoyl-L-amino-acid hydrolase: JI721_16800.
(4) New starting compound: Thymine <=> (R)-5,6-Dihydrothymine. (R)-5,6-Dihydrothymine + NAD+ <=> Thymine + NADH + H+ (R11026, EC 1.3.1.1). Catalysed by dihydropyrimidine dehydrogenase (NAD+) subunit PreT: JI721_13205; dihydropyrimidine dehydrogenase (NAD+) subunit PreA: preA.
(5) (R)-5,6-Dihydrothymine <=> (R)-3-Ureidoisobutyrate. (R)-5,6-Dihydrothymine + H2O <=> (R)-3-Ureidoisobutyrate (R03055, EC 3.5.2.2). Catalysed by dihydropyrimidinase: hydA.
(6) (R)-3-Ureidoisobutyrate <=> (R)-3-Amino-2-methylpropanoate. (R)-3-Ureidoisobutyrate + H2O <=> (R)-3-Amino-2-methylpropanoate + CO2 + Ammonia (R04666, EC 3.5.1.6). Catalysed by beta-ureidopropionase: JI721_13220; beta-ureidopropionase / N-carbamoyl-L-amino-acid hydrolase: JI721_16800.

Glyoxylate cycle (module M00012, complete in this genome):
(1) Acetyl-CoA + Oxaloacetate <=> Citrate. Reaction R00351 (JI721_07190, JI721_11825), as in step 1 of module M00009.
(2) Citrate <=> cis-Aconitate. Reaction R01325 (acnA, JI721_16970), as in step 2 of module M00009.
(3) cis-Aconitate <=> Isocitrate. Reaction R01900 (acnA, JI721_16970), as in step 2 of module M00009.
(4) Isocitrate <=> Glyoxylate. Isocitrate <=> Succinate + Glyoxylate (R00479, EC 4.1.3.1). Catalysed by isocitrate/methylisocitrate lyase: aceA.
(5) Acetyl-CoA + Glyoxylate <=> (S)-Malate. (S)-Malate + CoA <=> Acetyl-CoA + H2O + Glyoxylate (R00472, EC 2.3.3.9). Catalysed by malate synthase: aceB (JI721_11770).
(6) (S)-Malate <=> Oxaloacetate. Reaction R00342 (mdh), as in step 10 of module M00009.

Ornithine biosynthesis, glutamate => ornithine (module M00028, complete in this genome):
(1) L-Glutamate <=> N-Acetyl-L-glutamate. Acetyl-CoA + L-Glutamate <=> CoA + N-Acetyl-L-glutamate (R00259, EC 2.3.1.1). Catalysed by amino-acid N-acetyltransferase: JI721_01715; glutamate N-acetyltransferase / amino-acid N-acetyltransferase: argJ (JI721_04415).
(2) N-Acetyl-L-glutamate <=> N-Acetyl-L-glutamate 5-phosphate. ATP + N-Acetyl-L-glutamate <=> ADP + N-Acetyl-L-glutamate 5-phosphate (R02649, EC 2.7.2.8). Catalysed by acetylglutamate kinase: argB (JI721_01730).
(3) N-Acetyl-L-glutamate 5-phosphate <=> N-Acetyl-L-glutamate 5-semialdehyde. N-Acetyl-L-glutamate 5-semialdehyde + Orthophosphate + NADP+ <=> N-Acetyl-L-glutamate 5-phosphate + NADPH + H+ (R03443, EC 1.2.1.38). Catalysed by N-acetyl-gamma-glutamyl-phosphate reductase: argC (JI721_01735).
(4) N-Acetyl-L-glutamate 5-semialdehyde <=> N-Acetylornithine. N-Acetylornithine + 2-Oxoglutarate <=> N-Acetyl-L-glutamate 5-semialdehyde + L-Glutamate (R02283, EC 2.6.1.11). Catalysed by acetylornithine/N-succinyldiaminopimelate aminotransferase: JI721_01725.
(5) N-Acetylornithine <=> L-Ornithine. N-Acetylornithine + L-Glutamate <=> L-Ornithine + N-Acetyl-L-glutamate (R02282, EC 2.3.1.35). Catalysed by glutamate N-acetyltransferase / amino-acid N-acetyltransferase: argJ.

Guanine ribonucleotide biosynthesis, IMP => GDP,GTP (module M00050, complete in this genome):
(1) IMP <=> Xanthosine 5'-phosphate. IMP + NAD+ + H2O <=> Xanthosine 5'-phosphate + NADH + H+ (R01130, EC 1.1.1.205). Catalysed by IMP dehydrogenase: guaB (JI721_06325).
(2) Xanthosine 5'-phosphate <=> GMP. ATP + Xanthosine 5'-phosphate + Ammonia <=> AMP + Diphosphate + GMP (R01230, EC 6.3.5.2). Catalysed by GMP synthase (glutamine-hydrolysing): guaA (JI721_04080). Alternatively: ATP + Xanthosine 5'-phosphate + L-Glutamine + H2O <=> AMP + Diphosphate + GMP + L-Glutamate (R01231, EC 6.3.5.2). Catalysed by GMP synthase (glutamine-hydrolysing): guaA.
(3) GMP <=> GDP. ATP + GMP <=> ADP + GDP (R00332, EC 2.7.4.8). Catalysed by guanylate kinase: gmk (JI721_13535).
(4) GDP <=> GTP. ATP + GDP <=> ADP + GTP (R00330, EC 2.7.4.6). Catalysed by nucleoside-diphosphate kinase: ndk.

Pyrimidine ribonucleotide biosynthesis, UMP => UDP/UTP,CDP/CTP (module M00052, complete in this genome):
(1) UMP <=> UDP. ATP + UMP <=> ADP + UDP (R00158, EC 2.7.4.22). Catalysed by uridylate kinase: JI721_00295.
(2) UDP <=> UTP. ATP + UDP <=> ADP + UTP (R00156, EC 2.7.4.6). Catalysed by nucleoside-diphosphate kinase: ndk.
(3) UTP <=> CTP. ATP + UTP + Ammonia <=> ADP + Orthophosphate + CTP (R00571, EC 6.3.4.2). Catalysed by CTP synthase: JI721_05815. Alternatively: ATP + UTP + L-Glutamine + H2O <=> ADP + Orthophosphate + CTP + L-Glutamate (R00573, EC 6.3.4.2). Catalysed by CTP synthase: JI721_05815.
(4) CTP <=> CDP. ATP + CDP <=> ADP + CTP (R00570, EC 2.7.4.6). Catalysed by nucleoside-diphosphate kinase: ndk.

Ectoine biosynthesis, aspartate => ectoine (module M00033, complete in this genome):
(1) L-Aspartate <=> 4-Phospho-L-aspartate. Reaction R00480 (dapG, JI721_01690, JI721_03700), as in step 1 of module M00525.
(2) 4-Phospho-L-aspartate <=> L-Aspartate 4-semialdehyde. Reaction R02291 (asd), as in step 2 of module M00525.
(3) L-Aspartate 4-semialdehyde <=> L-2,4-Diaminobutanoate. L-Glutamate + L-Aspartate 4-semialdehyde <=> 2-Oxoglutarate + L-2,4-Diaminobutanoate (R06977, EC 2.6.1.76). Catalysed by diaminobutyrate-2-oxoglutarate transaminase: ectB (JI721_03715).
(4) L-2,4-Diaminobutanoate <=> N(gamma)-Acetyldiaminobutyrate. L-2,4-Diaminobutanoate + Acetyl-CoA <=> N(gamma)-Acetyldiaminobutyrate + CoA (R06978, EC 2.3.1.178). Catalysed by L-2,4-diaminobutyric acid acetyltransferase: ectA (JI721_03720).
(5) N(gamma)-Acetyldiaminobutyrate <=> Ectoine. N(gamma)-Acetyldiaminobutyrate <=> H2O + Ectoine (R06979, EC 4.2.1.108). Catalysed by L-ectoine synthase: JI721_03710.

Glucuronate degradation, glucuronate => pyruvate + glyceraldehyde-3P (module M00061, complete in this genome):
(1) D-Glucuronate <=> D-Fructuronate (R01482, EC 5.3.1.12). Catalysed by glucuronate isomerase: uxaC (JI721_12490).
(2) D-Fructuronate <=> D-Mannonate. D-Mannonate + NAD+ <=> D-Fructuronate + NADH + H+ (R02454, EC 1.1.1.57). Catalysed by fructuronate reductase: JI721_03845.
(3) D-Mannonate <=> 2-Dehydro-3-deoxy-D-gluconate. D-Mannonate <=> 2-Dehydro-3-deoxy-D-gluconate + H2O (R05606, EC 4.2.1.8). Catalysed by mannonate dehydratase: uxuA (JI721_03840).
(4) 2-Dehydro-3-deoxy-D-gluconate <=> 2-Dehydro-3-deoxy-6-phospho-D-gluconate. ATP + 2-Dehydro-3-deoxy-D-gluconate <=> ADP + 2-Dehydro-3-deoxy-6-phospho-D-gluconate (R01541, EC 2.7.1.45). Catalysed by 2-dehydro-3-deoxygluconokinase: JI721_12480.
(5) 2-Dehydro-3-deoxy-6-phospho-D-gluconate <=> Pyruvate + D-Glyceraldehyde 3-phosphate. 2-Dehydro-3-deoxy-6-phospho-D-gluconate <=> D-Glyceraldehyde 3-phosphate + Pyruvate (R05605, EC 4.1.2.14). Catalysed by 2-dehydro-3-deoxyphosphogluconate aldolase / (4S)-4-hydroxy-2-oxoglutarate aldolase: JI721_12485.

Pentose phosphate pathway, non-oxidative phase, fructose-6P => ribose-5P (module M00007, complete in this genome):
(1) D-Fructose 6-phosphate + D-Glyceraldehyde 3-phosphate <=> D-Erythrose 4-phosphate + D-Xylulose 5-phosphate (R01067, EC 2.2.1.1). Catalysed by transketolase: tkt (JI721_09915).
(2) D-Erythrose 4-phosphate + D-Fructose 6-phosphate <=> Sedoheptulose 7-phosphate + D-Glyceraldehyde 3-phosphate. Sedoheptulose 7-phosphate + D-Glyceraldehyde 3-phosphate <=> D-Erythrose 4-phosphate + D-Fructose 6-phosphate (R08575, EC 2.2.1.2). Catalysed by transaldolase: fsa (JI721_05795).
(3) Sedoheptulose 7-phosphate + D-Glyceraldehyde 3-phosphate <=> D-Ribose 5-phosphate + D-Xylulose 5-phosphate (R01641, EC 2.2.1.1). Catalysed by transketolase: tkt.
(4) D-Xylulose 5-phosphate <=> D-Ribulose 5-phosphate. D-Ribulose 5-phosphate <=> D-Xylulose 5-phosphate (R01529, EC 5.1.3.1). Catalysed by ribulose-phosphate 3-epimerase: JI721_00765.
(5) D-Ribulose 5-phosphate <=> D-Ribose 5-phosphate. D-Ribose 5-phosphate <=> D-Ribulose 5-phosphate (R01056, EC 5.3.1.6). Catalysed by ribose 5-phosphate isomerase B: rpiB (JI721_05720).

Coenzyme A biosynthesis, pantothenate => CoA (module M00120, complete in this genome):
(1) Pantothenate <=> D-4'-Phosphopantothenate. ATP + Pantothenate <=> ADP + D-4'-Phosphopantothenate (R03018, EC 2.7.1.33). Catalysed by type I pantothenate kinase: JI721_14125; type III pantothenate kinase: JI721_07535.
(2) D-4'-Phosphopantothenate <=> (R)-4'-Phosphopantothenoyl-L-cysteine. CTP + D-4'-Phosphopantothenate + L-Cysteine <=> CMP + Diphosphate + (R)-4'-Phosphopantothenoyl-L-cysteine (R04231, EC 6.3.2.5). Catalysed by phosphopantothenoylcysteine decarboxylase / phosphopantothenate---cysteine ligase: coaBC (JI721_00810).
(3) (R)-4'-Phosphopantothenoyl-L-cysteine <=> Pantetheine 4'-phosphate. (R)-4'-Phosphopantothenoyl-L-cysteine <=> Pantetheine 4'-phosphate + CO2 (R03269, EC 4.1.1.36). Catalysed by phosphopantothenoylcysteine decarboxylase / phosphopantothenate---cysteine ligase: coaBC.
(4) Pantetheine 4'-phosphate <=> Dephospho-CoA. ATP + Pantetheine 4'-phosphate <=> Diphosphate + Dephospho-CoA (R03035, EC 2.7.7.3). Catalysed by pantetheine-phosphate adenylyltransferase: coaD (JI721_00700).
(5) Dephospho-CoA <=> CoA. ATP + Dephospho-CoA <=> ADP + CoA (R00130, EC 2.7.1.24). Catalysed by dephospho-CoA kinase: JI721_03240.

Galacturonate degradation, bacteria, galacturonate => pyruvate + glyceraldehyde-3P (module M00631, complete in this genome):
(1) D-Galacturonate <=> D-Tagaturonate (R01983, EC 5.3.1.12). Catalysed by glucuronate isomerase: uxaC.
(2) D-Tagaturonate <=> D-Altronate. D-Altronate + NAD+ <=> D-Tagaturonate + NADH + H+ (R02555, EC 1.1.1.58). Catalysed by tagaturonate reductase: JI721_12475.
(3) D-Altronate <=> 2-Dehydro-3-deoxy-D-gluconate. D-Altronate <=> 2-Dehydro-3-deoxy-D-gluconate + H2O (R01540, EC 4.2.1.7). Catalysed by altronate hydrolase: JI721_12470; altronate dehydratase small subunit: JI721_01515; altronate dehydratase large subunit: JI721_01510.
(4) 2-Dehydro-3-deoxy-D-gluconate <=> 2-Dehydro-3-deoxy-6-phospho-D-gluconate. Reaction R01541 (JI721_12480), as in step 4 of module M00061.
(5) 2-Dehydro-3-deoxy-6-phospho-D-gluconate <=> Pyruvate + D-Glyceraldehyde 3-phosphate. Reaction R05605 (JI721_12485), as in step 5 of module M00061.

Adenine ribonucleotide biosynthesis, IMP => ADP,ATP (module M00049, complete in this genome):
(1) IMP <=> N6-(1,2-Dicarboxyethyl)-AMP. GTP + IMP + L-Aspartate <=> GDP + Orthophosphate + N6-(1,2-Dicarboxyethyl)-AMP (R01135, EC 6.3.4.4). Catalysed by adenylosuccinate synthase: JI721_11440.
(2) N6-(1,2-Dicarboxyethyl)-AMP <=> AMP. N6-(1,2-Dicarboxyethyl)-AMP <=> Fumarate + AMP (R01083, EC 4.3.2.2). Catalysed by adenylosuccinate lyase: purB.
(3) AMP <=> ADP. ATP + AMP <=> 2 ADP (R00127, EC 2.7.4.3). Catalysed by adenylate kinase: JI721_07855.
(4) ADP <=> ATP. ATP + NDP <=> ADP + Nucleoside triphosphate (R00331, EC 2.7.4.6). Catalysed by nucleoside-diphosphate kinase: ndk.

Polyamine biosynthesis, arginine => agmatine => putrescine => spermidine (module M00133, complete in this genome):
(1) L-Arginine <=> Agmatine. L-Arginine <=> Agmatine + CO2 (R00566, EC 4.1.1.19). Catalysed by arginine decarboxylase: JI721_02065.
(2) Agmatine <=> Putrescine. Agmatine + H2O <=> Putrescine + Urea (R01157, EC 3.5.3.11). Catalysed by agmatinase: speB (JI721_05935).
(3) New starting compound: S-Adenosyl-L-methionine <=> S-Adenosylmethioninamine. Reaction R00178 (JI721_11900), as in step 2 of module M00034.
(4) S-Adenosylmethioninamine + Putrescine <=> Spermidine. Reaction R01920 (speE, JI721_15980), as in step 3 of module M00034.

Assimilatory sulfate reduction, sulfate => H2S (module M00176, complete in this genome):
(1) Sulfate <=> Adenylyl sulfate. ATP + Sulfate <=> Diphosphate + Adenylyl sulfate (R00529, EC 2.7.7.4). Catalysed by sulfate adenylyltransferase: sat (JI721_08245).
(2) Adenylyl sulfate <=> 3'-Phosphoadenylyl sulfate. ATP + Adenylyl sulfate <=> ADP + 3'-Phosphoadenylyl sulfate (R00509, EC 2.7.1.25). Catalysed by adenylylsulfate kinase: cysC (JI721_11340).
(3) 3'-Phosphoadenylyl sulfate <=> Sulfite. Thioredoxin + 3'-Phosphoadenylyl sulfate <=> Thioredoxin disulfide + Sulfite + Adenosine 3',5'-bisphosphate (R02021, EC 1.8.4.8). Catalysed by phosphoadenosine phosphosulfate reductase: JI721_08240.
(4) Sulfite <=> Hydrogen sulfide. Hydrogen sulfide + 6 Oxidized ferredoxin + 3 H2O <=> Sulfite + 6 Reduced ferredoxin + 6 H+ (R00859, EC 1.8.7.1). Catalysed by sulfite reductase (ferredoxin): JI721_08250.

Glycine cleavage system (module M00621, complete in this genome):
(1) Glycine + Lipoylprotein <=> [Protein]-S8-aminomethyldihydrolipoyllysine + CO2 (R03425, EC 1.4.4.2). Catalysed by glycine cleavage system P protein (glycine dehydrogenase) subunit 1: gcvPA (JI721_11615); glycine cleavage system P protein (glycine dehydrogenase) subunit 2: gcvPB (JI721_11620).
(2) [Protein]-S8-aminomethyldihydrolipoyllysine + Tetrahydrofolate <=> Dihydrolipoylprotein + 5,10-Methylenetetrahydrofolate + Ammonia (R04125, EC 2.1.2.10). Catalysed by glycine cleavage system T protein (aminomethyltransferase): gcvT (JI721_15490).
(3) Dihydrolipoylprotein <=> Lipoylprotein. Dihydrolipoylprotein + NAD+ <=> Lipoylprotein + NADH + H+ (R03815, EC 1.8.1.4). Catalysed by dihydrolipoyl dehydrogenase: lpdA.
(4) From the substrate of step 2: Glycine + Tetrahydrofolate <=> Ammonia + 5,10-Methylenetetrahydrofolate. Glycine + Tetrahydrofolate + NAD+ <=> 5,10-Methylenetetrahydrofolate + Ammonia + CO2 + NADH + H+ (R01221, EC 1.4.1.27). Catalysed by glycine cleavage system P protein (glycine dehydrogenase) subunit 1: gcvPA; glycine cleavage system P protein (glycine dehydrogenase) subunit 2: gcvPB; dihydrolipoyl dehydrogenase: lpdA; glycine cleavage system T protein (aminomethyltransferase): gcvT; glycine cleavage system H protein: gcvH (JI721_16225).

Leucine biosynthesis, 2-oxoisovalerate => 2-oxoisocaproate (module M00432, complete in this genome):
(1) 3-Methyl-2-oxobutanoic acid + Acetyl-CoA <=> alpha-Isopropylmalate. alpha-Isopropylmalate + CoA <=> Acetyl-CoA + 3-Methyl-2-oxobutanoic acid + H2O (R01213, EC 2.3.3.13). Catalysed by 2-isopropylmalate synthase: JI721_02250, JI721_14170.
(2) alpha-Isopropylmalate => (2R,3S)-3-Isopropylmalate. alpha-Isopropylmalate <=> 2-Isopropylmaleate + H2O (R03968, EC 4.2.1.33). Catalysed by 3-isopropylmalate/(R)-2-methylmalate dehydratase large subunit: leuC (JI721_02240), JI721_05070; 3-isopropylmalate/(R)-2-methylmalate dehydratase small subunit: leuD (JI721_02235), JI721_05065. Then: (2R,3S)-3-Isopropylmalate <=> 2-Isopropylmaleate + H2O (R04001, EC 4.2.1.33). Catalysed by 3-isopropylmalate/(R)-2-methylmalate dehydratase large subunit: leuC, JI721_05070; 3-isopropylmalate/(R)-2-methylmalate dehydratase small subunit: leuD, JI721_05065.
(3) (2R,3S)-3-Isopropylmalate <=> 4-Methyl-2-oxopentanoate. (2R,3S)-3-Isopropylmalate + NAD+ <=> (2S)-2-Isopropyl-3-oxosuccinate + NADH + H+ (R04426, EC 1.1.1.85). Catalysed by 3-isopropylmalate dehydrogenase: leuB (JI721_02245). Then: 4-Methyl-2-oxopentanoate + CO2 <=> (2S)-2-Isopropyl-3-oxosuccinate (R01652). Non-enzymatic.

Fatty acid biosynthesis, initiation (module M00082, complete in this genome):
(1) Acetyl-CoA <=> Malonyl-CoA. ATP + Acetyl-CoA + HCO3- <=> ADP + Orthophosphate + Malonyl-CoA (R00742, EC 6.4.1.2). Catalysed by acetyl-CoA carboxylase, biotin carboxylase subunit: JI721_01145, accC (JI721_15565); acetyl-CoA carboxylase carboxyl transferase subunit alpha: JI721_03290; acetyl-CoA carboxylase carboxyl transferase subunit beta: JI721_03295; acetyl-CoA carboxylase biotin carboxyl carrier protein: JI721_01140, accB (JI721_15560).
(2) Malonyl-CoA <=> Malonyl-[acyl-carrier protein]. Malonyl-CoA + Acyl-carrier protein <=> CoA + Malonyl-[acyl-carrier protein] (R01626, EC 2.3.1.39). Catalysed by [acyl-carrier-protein] S-malonyltransferase: fabD (JI721_00665).
(3) From the substrate of step 1: Acetyl-CoA <=> Acetyl-[acyl-carrier protein]. Reaction R01624. No gene is listed for this step.
